Cardiolipin Biosynthesis CL(18:2(9Z,12Z)/18:0/18:1(9Z)/20:5(5Z,8Z,11Z,14Z,17Z)) (SMP0217267)

Organism: Homo sapiens
Category: Metabolite Pathway / Metabolic

Description
Cardiolipin (CL) is an important component of the inner mitochondrial membrane where it constitutes about 20% of the total lipid composition. It is essential for the optimal function of numerous enzymes that are involved in mitochondrial energy metabolism (Wikipedia). Cardiolipin biosynthesis occurs mainly in the mitochondria, but there also exists an alternative synthesis route for CDP-diacylglycerol that takes place in the endoplasmic reticulum. This second route may supplement this pathway. All membrane-localized enzymes are coloured dark green in the image. First, dihydroxyacetone phosphate (or glycerone phosphate) from glycolysis is used by the cytosolic enzyme glycerol-3-phosphate dehydrogenase [NAD(+)] to synthesize sn-glycerol 3-phosphate. Second, the mitochondrial outer membrane enzyme glycerol-3-phosphate acyltransferase esterifies an acyl-group to the sn-1 position of sn-glycerol 3-phosphate to form 1-acyl-sn-glycerol 3-phosphate (lysophosphatidic acid or LPA). Third, the enzyme 1-acyl-sn-glycerol-3-phosphate acyltransferase converts LPA into phosphatidic acid (PA or 1,2-diacyl-sn-glycerol 3-phosphate) by esterifying an acyl-group to the sn-2 position of the glycerol backbone. PA is then transferred to the inner mitochondrial membrane to continue cardiolipin synthesis. Fourth, magnesium-dependent phosphatidate cytidylyltransferase catalyzes the conversion of PA into CDP-diacylglycerol. Fifth, CDP-diacylglycerol--glycerol-3-phosphate 3-phosphatidyltransferase synthesizes phosphatidylglycerophosphate (PGP). Sixth, phosphatidylglycerophosphatase and protein-tyrosine phosphatase dephosphorylates PGP to form phosphatidylglycerol (PG). Last, cardiolipin synthase catalyzes the synthesis of cardiolipin by transferring a phosphatidyl group from a second CDP-diacylglycerol to PG. It requires a divalent metal cation cofactor.

References
PMID 16678169, PMID 22409430, PMID 18238778, PMID 16460752, PMID 24549054, PMID 7772607, PMID 14702039, PMID 17974005